# Ascorbate and aldarate metabolism - Sphingomonas sp. LM7
KEGG pathway splm00053
Organism: Sphingomonas sp. LM7 (Prokaryotes > Bacteria > Alphaproteobacteria > Sphingomonas)
Projected from a reference pathway through KEGG orthologs, so not all of it need apply to this organism.
Class: Metabolism > Carbohydrate metabolism

UDP-GlcA/GalA biosynthesis, UDP-Glc => UDP-GlcA => UDP-GalA (module M00999, complete in this genome):
1) UDP-glucose => UDP-glucuronate. UDP-glucose + H2O + 2 NAD+ <=> UDP-glucuronate + 2 NADH + 2 H+ (R00286, EC 1.1.1.22). Catalysed by UDPglucose 6-dehydrogenase: BXU08_00440, BXU08_19330.
2) UDP-glucuronate <=> UDP-D-galacturonate (R01385, EC 5.1.3.6). Catalysed by UDP-glucuronate 4-epimerase: BXU08_19540.

Further reactions:
beta-D-Glucuronoside => D-Glucuronate. H2O + beta-D-Glucuronoside <=> D-Glucuronate + Alcohol (R01478, EC 3.2.1.31). Catalysed by beta-glucuronidase: BXU08_17385.
L-Gulonate <=> L-Gulono-1,4-lactone. L-Gulono-1,4-lactone + H2O <=> L-Gulonate (R02933, EC 3.1.1.17). Catalysed by gluconolactonase: BXU08_10835.
L-Ribulose 5-phosphate <=> D-Xylulose 5-phosphate (R05850, EC 5.1.3.4). Catalysed by L-ribulose-5-phosphate 4-epimerase: BXU08_06635.
L-Galactose => L-Galactono-1,4-lactone. L-Galactose + NAD+ <=> L-Galactono-1,4-lactone + NADH + H+ (R07675, EC 1.1.1.122). Catalysed by D-threo-aldose 1-dehydrogenase: BXU08_07185.
D-Glucuronolactone <=> D-Glucarate. D-Glucuronolactone + NAD+ + 2 H2O <=> D-Glucarate + NADH + H+ (R02957, EC 1.2.1.3). Catalysed by aldehyde dehydrogenase (NAD+): BXU08_09395.
2,5-Dioxopentanoate <=> 2-Oxoglutarate. 2,5-Dioxopentanoate + NADP+ + H2O <=> 2-Oxoglutarate + NADPH + H+ (R00264, EC 1.2.1.26, 1.2.1.3). Catalysed by aldehyde dehydrogenase (NAD+): BXU08_09395; 2,5-dioxopentanoate dehydrogenase: BXU08_15370.
D-Galactaro-1,4-lactone <=> 5-Dehydro-4-deoxy-D-glucarate (R10847, EC 5.5.1.27). Catalysed by D-galactarolactone cycloisomerase: BXU08_01130.
L-Arabinose <=> L-Arabinono-1,4-lactone. L-Arabinose + NAD+ <=> L-Arabinono-1,4-lactone + NADH + H+ (R01757, EC 1.1.1.376). Catalysed by L-arabinose 1-dehydrogenase: BXU08_18050.
L-Arabinose <=> L-Arabinono-1,4-lactone. L-Arabinose + NADP+ <=> L-Arabinono-1,4-lactone + NADPH + H+ (R10787, EC 1.1.1.376). Catalysed by L-arabinose 1-dehydrogenase: BXU08_18050.

Modules complete in this genome:
UDP-GlcA/GalA biosynthesis, UDP-Glc => UDP-GlcA => UDP-GalA (M00999)
